# Biosynthesis of amino acids - Sphingomonas degradans CJ20
KEGG pathway sder01230
Organism: Sphingomonas degradans CJ20
The steps and any description are KEGG's general ones. This genome's genes are matched to them by orthology.
Only part of this genome's gene assignments is listed here.
Class: Pathway map

This map presents a modular architecture of the biosynthesis pathways of twenty amino acids, which may be viewed as consisting of the core part and its extensions. The core part is the KEGG module for conversion of three-carbon compounds from glyceraldehyde-3P to pyruvate, together with the pathways around serine and glycine. This KEGG module is the most conserved one in the KEGG MODULE database and is found in almost all the completely sequenced genomes. The extensions are the pathways containing the reaction modules RM001, RM033, RM032, and RM002 for biosynthesis of branched-chain amino acids (left) and basic amino acids (bottom), and the pathways for biosynthesis of histidine and aromatic amino acids (top right). It is interesting to note that the so-called essential amino acids that cannot be synthesized in human and other organisms generally appear in these extensions. Furthermore, the bottom extension of basic amino acids appears to be most divergent containing multiple pathways for lysine biosynthesis and multiple gene sets for arginine biosynthesis.

Reactions:
* (2S,4S)-4-Hydroxy-2,3,4,5-tetrahydrodipicolinate => 2,3,4,5-Tetrahydrodipicolinate. 2,3,4,5-Tetrahydrodipicolinate + NAD+ + H2O <=> (2S,4S)-4-Hydroxy-2,3,4,5-tetrahydrodipicolinate + NADH + H+ (R04198, EC 1.17.1.8). Catalysed by 4-hydroxy-tetrahydrodipicolinate reductase: dapB (ACG3SL_20675).
* (2S,4S)-4-Hydroxy-2,3,4,5-tetrahydrodipicolinate => 2,3,4,5-Tetrahydrodipicolinate. 2,3,4,5-Tetrahydrodipicolinate + NADP+ + H2O <=> (2S,4S)-4-Hydroxy-2,3,4,5-tetrahydrodipicolinate + NADPH + H+ (R04199, EC 1.17.1.8). Catalysed by 4-hydroxy-tetrahydrodipicolinate reductase: dapB.
* 2,3,4,5-Tetrahydrodipicolinate => N-Succinyl-2-L-amino-6-oxoheptanedioate. Succinyl-CoA + 2,3,4,5-Tetrahydrodipicolinate + H2O <=> CoA + N-Succinyl-2-L-amino-6-oxoheptanedioate (R04365, EC 2.3.1.117). Catalysed by 2,3,4,5-tetrahydropyridine-2,6-dicarboxylate N-succinyltransferase: dapD (ACG3SL_00115).
* L-Cystathionine => L-Homocysteine. L-Cystathionine + H2O <=> L-Homocysteine + Ammonia + Pyruvate (R01286, EC 4.4.1.13). Catalysed by cysteine-S-conjugate beta-lyase: metC (ACG3SL_00030).
* N-Acetyl-L-glutamate => N-Acetyl-L-glutamate 5-phosphate. ATP + N-Acetyl-L-glutamate <=> ADP + N-Acetyl-L-glutamate 5-phosphate (R02649, EC 2.7.2.8). Catalysed by acetylglutamate kinase: argB (ACG3SL_16600).
* 2-Dehydro-3-deoxy-D-arabino-heptonate 7-phosphate => 3-Dehydroquinate. 2-Dehydro-3-deoxy-D-arabino-heptonate 7-phosphate <=> 3-Dehydroquinate + Orthophosphate (R03083, EC 4.2.3.4). Catalysed by 3-dehydroquinate synthase: aroB (ACG3SL_03690).
* 3-Phospho-D-glycerate <=> 2-Phospho-D-glycerate. 2-Phospho-D-glycerate <=> 3-Phospho-D-glycerate (R01518, EC 5.4.2.11). Catalysed by 2,3-bisphosphoglycerate-dependent phosphoglycerate mutase: gpmA (ACG3SL_16305).
* Phosphoenolpyruvate => Pyruvate. ATP + Pyruvate <=> ADP + Phosphoenolpyruvate (R00200, EC 2.7.1.40). Catalysed by pyruvate kinase: pyk (ACG3SL_16270).
* L-Methionine => S-Adenosyl-L-methionine. Orthophosphate + Diphosphate + S-Adenosyl-L-methionine <=> ATP + L-Methionine + H2O (R00177, EC 2.5.1.6). Catalysed by S-adenosylmethionine synthetase: metK (ACG3SL_15935).
* Phenylpyruvate => L-Phenylalanine. L-Phenylalanine + 2-Oxoglutarate <=> Phenylpyruvate + L-Glutamate (R00694, EC 2.6.1.9). Catalysed by histidinol-phosphate aminotransferase: hisC (ACG3SL_18220).
* 3-(4-Hydroxyphenyl)pyruvate => L-Tyrosine. L-Tyrosine + 2-Oxoglutarate <=> 3-(4-Hydroxyphenyl)pyruvate + L-Glutamate (R00734, EC 2.6.1.9). Catalysed by histidinol-phosphate aminotransferase: hisC.
* 3-(Imidazol-4-yl)-2-oxopropyl phosphate => L-Histidinol phosphate. L-Histidinol phosphate + 2-Oxoglutarate <=> 3-(Imidazol-4-yl)-2-oxopropyl phosphate + L-Glutamate (R03243, EC 2.6.1.9). Catalysed by histidinol-phosphate aminotransferase: hisC.
* L-Glutamine => L-Glutamate. 2 L-Glutamate + NADP+ <=> L-Glutamine + 2-Oxoglutarate + NADPH + H+ (R00114, EC 1.4.1.13). Catalysed by glutamate synthase (NADPH) large chain: gltB (ACG3SL_19530).
